Cysteine and methionine metabolism in Arabidopsis thaliana
Subsystem of Arabidopsis_thaliana_SEED_model (SysBioInra/RBApy), a genome-scale metabolic model of Arabidopsis thaliana. It holds 25 reactions and 44 genes.
The model file names no subsystems; reactions are grouped by the subsystem or pathway that their identifiers have in BiGG, VMH, KEGG or MetaCyc, so a group may be only a fragment of its pathway.

reaction | equation | compartment | EC | gene rule | PMID
rxn00126_n0: ATP L methionine S adenosyltransferase n0 | H2O + ATP + L-Methionine -> Phosphate + PPi + S-Adenosyl-L-methionine + H+ | nucleus_0 | 2.5.1.6 | SAM-2 or MTO3 or MAT3 or SAM1 | -
rxn00423_c0: acetyl CoA L serine O acetyltransferase | Acetyl-CoA + L-Serine -> CoA + O-Acetyl-L-serine | cytosol_0 | 2.3.1.30 | SERAT3;2 or SERAT1;1 or SERAT2;1 or SERAT2;2 or ATSERAT3;1 | -
rxn00649_c0: O3 acetyl L serine hydrogen sulfide 2 amino 2 carboxyethyltransferase | H2S + O-Acetyl-L-serine <-> Acetate + L-Cysteine | cytosol_0 | 2.5.1.47, 2.5.1.65 | OASA2 or OASA1 or OASB or OASC or CYSD2 or CYSC1 or CYSD1 | -
rxn02302_c0: O-Acetyl-L-homoserine succinate-lyase (adding cysteine) | L-Cysteine + O-Acetyl-L-homoserine <-> Acetate + H+ + Cystathionine | cytosol_0 | 2.5.1.48 | unknown gene | -
rxn00423_d0: acetyl CoA L serine O acetyltransferase d0 | Acetyl-CoA + L-Serine -> CoA + O-Acetyl-L-serine | stroma_0 | 2.3.1.30 | SERAT3;2 or SERAT1;1 or SERAT2;1 or SERAT2;2 or ATSERAT3;1 | -
rxn00649_d0: O3 acetyl L serine hydrogen sulfide 2 amino 2 carboxyethyltransferase d0 | H2S + O-Acetyl-L-serine <-> Acetate + L-Cysteine | stroma_0 | 2.5.1.47, 2.5.1.65 | OASA2 or OASA1 or OASB or OASC or CYSD2 or CYSC1 or CYSD1 | -
rxn00423_m0: acetyl CoA L serine O acetyltransferase m0 | Acetyl-CoA + L-Serine -> CoA + O-Acetyl-L-serine | mitochondria_0 | 2.3.1.30 | SERAT3;2 or SERAT1;1 or SERAT2;1 or SERAT2;2 or ATSERAT3;1 | -
rxn00649_m0: O3 acetyl L serine hydrogen sulfide 2 amino 2 carboxyethyltransferase m0 | H2S + O-Acetyl-L-serine <-> Acetate + L-Cysteine | mitochondria_0 | 2.5.1.47, 2.5.1.65 | OASA2 or OASA1 or OASB or OASC or CYSD2 or CYSC1 or CYSD1 | -
rxn00693_x0: 5-Methyltetrahydrofolate:L-homocysteine S-methyltransferase | Homocysteine + 5-Methyltetrahydrofolate <-> L-Methionine + Tetrahydrofolate | peroxisome_0 | 2.1.1.13 | ATMS1 or MS3 or MS2 | -
rxn05092_c0: 1 2 dihydroxy 5 methylthiopent 1 en 3 one oxygen oxidoreductase formate forming | O2 + 1,2-dihydroxy-3-keto-5-methylthiopentene -> Formate + 2 H+ + 4-methylthio 2-oxobutyrate | cytosol_0 | 1.13.11.54 | ARD1 or ARD3 or ARD4 or ATARD2 | -
rxn05104_d0: S-Methyl-5-thio-D-ribulose-1-phosphate hydro-lyase | methylthioribulose-1-phosphate -> H2O + 2,3-diketo5-methylthio-1-phosphopentane | stroma_0 | 4.2.1.109 | AT5G53850 | -
rxn05105_d0: 2 3 diketo 5 methylthiopentyl 1 phosphate keto enol isomerase d0 | 2-Hydroxy-3-keto-5-methylthiopentenyl-1-phosphate -> 2,3-diketo5-methylthio-1-phosphopentane | stroma_0 | 3.1.3.77, 5.3.2.5 | AT5G53850 | -
rxn05106_d0: 2 hydroxy 5 methylthio 3 oxopent 1 enyl phosphate phosphohydrolase d0 | H2O + 2-Hydroxy-3-keto-5-methylthiopentenyl-1-phosphate <-> Phosphate + 1,2-dihydroxy-3-keto-5-methylthiopentene | stroma_0 | 3.1.3.77, 3.1.3.87 | AT5G53850 | -
rxn15166_d0: L cystathionine L homocysteine lyase deaminating pyruvate forming d0 | H2O + (2R)-2-azaniumyl-4-{[(2R)-2-azaniumyl-2-carboxylatoethyl]sulfanyl}butanoate -> NH3 + Pyruvate + Homocysteine | stroma_0 | 4.4.1.8 | CBL | -
rxn00693_d0: 5-Methyltetrahydrofolate:L-homocysteine S-methyltransferase | Homocysteine + 5-Methyltetrahydrofolate <-> L-Methionine + Tetrahydrofolate | stroma_0 | 2.1.1.13 | ATMS1 or MS3 or MS2 | -
rxn00126_c0: ATP L methionine S adenosyltransferase | H2O + ATP + L-Methionine -> Phosphate + PPi + S-Adenosyl-L-methionine + H+ | cytosol_0 | 2.5.1.6 | SAM-2 or MTO3 or MAT3 or SAM1 | -
rxn00128_c0: S adenosyl L methionine methylthioadenosine lyase 1 aminocyclopropane 1 carboxylate forming | S-Adenosyl-L-methionine <-> H+ + 5-Methylthioadenosine + 1-Aminocyclopropane-1-carboxylate | cytosol_0 | 4.4.1.14 | ACS8 or ACS9 or ACS5 or ACS2 or ACS6 or ACS1 or ACS4 or ACS7 or ACS11 | -
rxn01021_c0: Methylthioadenosine methylthioribohydrolase | H2O + 5-Methylthioadenosine <-> Adenine + 5-Methylthio-D-ribose | cytosol_0 | 3.2.2.16, 3.2.2.9 | AT4G34840 or MTN1 | -
rxn02894_c0: ATP:S5-methyl-5-thio-D-ribose 1-phosphotransferase | ATP + 5-Methylthio-D-ribose -> ADP + H+ + methylthioribose-1-phosphate | cytosol_0 | 2.7.1.100 | MTK | -
rxn03057_c0: 5-Methylthio-5-deoxy-D-ribose-1-phosphate ketol-isomerase | methylthioribose-1-phosphate <-> methylthioribulose-1-phosphate | cytosol_0 | 5.3.1.23 | AT2G05830 | -
rxn05104_c0: S-Methyl-5-thio-D-ribulose-1-phosphate hydro-lyase | methylthioribulose-1-phosphate -> H2O + 2,3-diketo5-methylthio-1-phosphopentane | cytosol_0 | 4.2.1.109 | AT5G53850 | -
rxn00452_c0: S-Adenosyl-L-methionine:L-homocysteine S-methyltransferase | S-Adenosyl-L-methionine + Homocysteine -> S-Adenosyl-homocysteine + L-Methionine + H+ | cytosol_0 | 2.1.1.10 | HMT2 or HMT-1 or HMT3 | -
rxn00141_c0: S-Adenosyl-L-homocysteine hydrolase | H2O + S-Adenosyl-homocysteine <-> Homocysteine + Adenosine | cytosol_0 | 3.3.1.1 | SAHH2 or HOG1 | -
rxn00693_c0: 5-Methyltetrahydrofolate:L-homocysteine S-methyltransferase | Homocysteine + 5-Methyltetrahydrofolate <-> L-Methionine + Tetrahydrofolate | cytosol_0 | 2.1.1.13 | ATMS1 or MS3 or MS2 | -
rxn00456_c0: L methionine methanethiol lyase deaminating2 oxobutanoate forming | H2O + L-Methionine -> NH3 + 2-Oxobutyrate + MTTL | cytosol_0 | 4.4.1.11 | OMR1 | -